Lactobacillus delbrueckii subsp. bulgaricus strain Lb1-GS-1 (Tjmoutinho/Lactobacillus), a genome-scale metabolic model of Lactobacillus delbrueckii subsp. bulgaricus: subsystems with one or two reactions
The model file names no subsystems; reactions are grouped by the subsystem or pathway that their identifiers have in BiGG, VMH, KEGG or MetaCyc, so a group may be only a fragment of its pathway.

- H2O + NAD + trans-2-Methyl-5-isopropylhexa-2,5-dienal ⇌ NADH + 2 H+ + trans-2-Methyl-5-isopropylhexa-2,5-dienoic acid in the cytosol. trans-2-Methyl-5-isopropylhexa-2,5-dienal dehydrogenase (EC 1.2.1.-), encoded by 1585_._18_._peg_._1075.
- H2O + NAD + cis-2-Methyl-5-isopropylhexa-2,5-dienal ⇌ NADH + 2 H+ + cis-2-Methyl-5-isopropylhexa-2,5-dienoic acid in the cytosol. cis-2-Methyl-5-isopropylhexa-2,5-dienal dehydrogenase (EC 1.2.1.-), encoded by 1585_._18_._peg_._1075.
Subsystem: Limonene and pinene degradation

- S-Ribosylhomocysteine → Homocysteine + 4-5-dihydroxy-2-3-pentanedione in the cytosol. S-ribosylhomocysteine lyase (EC 4.4.1.21), encoded by 1585_._18_._peg_._1051 or 1585_._18_._peg_._1183.
Subsystem: S-adenosyl-L-methionine cycle I

- ATP + D-fructose-6-phosphate ⇌ ADP + H+ + D-fructose-1,6-bisphosphate in the cytosol. ATP:D-fructose-6-phosphate 1-phosphotransferase (EC 2.7.1.11), encoded by (1585_._18_._peg_._148 or 1585_._18_._peg_._646) or (1585_._18_._peg_._65 or 1585_._18_._peg_._66).
- D-fructose-1,6-bisphosphate ⇌ Glycerone-phosphate + Glyceraldehyde3-phosphate in the cytosol. D-fructose-1,6-bisphosphate D-glyceraldehyde-3-phosphate-lyase (glycerone-phosphate-forming) (EC 4.1.2.13), encoded by 1585_._18_._peg_._16.
Subsystem: Methane metabolism

- Putrescine + Spermidine ⇌ 1,3-Propanediamine + Homospermidine in the cytosol. Spermidine:putrescine 4-aminobutyltransferase (propane-1,3-diamine-forming) (EC 2.5.1.44, 2.5.1.45), encoded by 1585_._18_._peg_._1151.
Subsystem: homospermidine biosynthesis

- H2O + PPi → 2 Phosphate + H+ in the cytosol. diphosphate phosphohydrolase (EC 3.6.1.1), encoded by 1585_._18_._peg_._310.
Subsystem: (aminomethyl)phosphonate degradation

- 2 Putrescine ⇌ NH3 + Homospermidine in the cytosol. Putrescine:putrescine 4-aminobutyltransferase (ammonia-forming) (EC 2.5.1.44), encoded by 1585_._18_._peg_._1151.
Subsystem: Tropane, piperidine and pyridine alkaloid biosynthesis

- H2O + N-Acetyl-beta-alanine ⇌ Acetate + beta-Alanine in the cytosol. N-Acetyl-beta-alanine amidohydrolase (EC 3.5.1.21), encoded by 1585_._18_._peg_._1878.
- beta-Alanyl-CoA ⇌ NH3 + Acrylyl-CoA in the cytosol. beta-alanyl-CoA ammonia-lyase (acryloyl-CoA-forming) (EC 4.3.1.6), encoded by 1585_._18_._peg_._175 or 1585_._18_._peg_._176.
Subsystem: beta-Alanine metabolism

- CTP + Ciliatine ⇌ PPi + H+ + CMPciliatine in the cytosol. CTP:ethanolamine-phosphate cytidylyltransferase (EC 2.7.7.14), encoded by 1585_._18_._peg_._954.
Subsystem: Phosphonate and phosphinate metabolism

- ATP + Shikimate ⇌ ADP + H+ + 3-phosphoshikimate in the cytosol. ATP:shikimate 3-phosphotransferase (EC 2.7.1.71), encoded by 1585_._18_._peg_._23.
- NADP + Shikimate ⇌ NADPH + H+ + 3-Dehydroshikimate in the cytosol. Shikimate:NADP+ 3-oxidoreductase (EC 1.1.1.25, 1.1.1.282), encoded by 1585_._18_._peg_._889.
Subsystem: Phenylalanine, tyrosine and tryptophan biosynthesis

- D-Mucic acid → H2O + 5-Dehydro-4-deoxy-D-glucarate in the cytosol. galactarate hydro-lyase (5-dehydro-4-deoxy-D-glucarate-forming) (EC 4.2.1.42), encoded by 1585_._18_._peg_._605.
- Phosphate + H+ + GDP-L-galactose ⇌ GDP + L-Galactose 1-phosphate in the cytosol. rxn07493 (EC 2.7.7.-, 2.7.7.69), encoded by 1585_._18_._peg_._1011.
Subsystem: Ascorbate and aldarate metabolism

- ATP + Acetate ⇌ ADP + Acetylphosphate in the cytosol. ATP:acetate phosphotransferase (EC 2.7.2.1, 2.7.2.15), encoded by 1585_._18_._peg_._1603.
- Phosphate + Acetyl-CoA ⇌ CoA + Acetylphosphate in the cytosol. acetyl-CoA:phosphate acetyltransferase (EC 2.3.1.8), encoded by 1585_._18_._peg_._1558.
Subsystem: Taurine and hypotaurine metabolism

- H2O + NAD + beta-Alanopine ⇌ NADH + Pyruvate + H+ + beta-Alanine in the cytosol. N-(D-1-carboxyethyl)-beta-alanine:NAD+ oxidoreductase (beta-alanine-forming) (EC 1.5.1.26), encoded by 1585_._18_._peg_._1708.
Subsystem: pyruvate fermentation to opines

- NAD + CoA + Acetaldehyde ⇌ NADH + Acetyl-CoA + H+ in the cytosol. acetaldehyde:NAD+ oxidoreductase (CoA-acetylating) (EC 1.2.1.10), encoded by 1585_._18_._peg_._548 or 1585_._18_._peg_._688 or 1585_._18_._peg_._689 or 1585_._18_._peg_._690.
- L-Phenylalanine + H+ → CO2 + Phenethylamine in the cytosol. L-phenylalanine carboxy-lyase (phenylethylamine-forming) (EC 4.1.1.28, 4.1.1.53), encoded by 1585_._18_._peg_._1425.
Subsystem: Phenylalanine metabolism

- 2 Acetyl-CoA ⇌ CoA + Acetoacetyl-CoA in the cytosol. Acetyl-CoA:acetyl-CoA C-acetyltransferase (EC 2.3.1.9), encoded by 1585_._18_._peg_._721 or 1585_._18_._peg_._721.
- NAD + 1-Alcohol ⇌ NADH + H+ + RCHO in the cytosol. primary_alcohol:NAD+ oxidoreductase (EC 1.1.1.1, 1.1.1.71), encoded by 1585_._18_._peg_._548 or 1585_._18_._peg_._688 or 1585_._18_._peg_._689 or 1585_._18_._peg_._690.
Subsystem: Fatty Acid Degradation

- UDP-N-acetyl-D-mannosamine + Undecaprenyl diphospho N-acetyl-glucosamine ⇌ UDP + N-Acetyl-beta-D-mannosaminyl-1,4-N-acetyl-D- glucosaminyldiphosphoundecaprenol in the cytosol. UDP-N-acetyl-D-mannosamine:N-acetyl-beta-D-glucosaminyldiphosphoundecaprenol beta-1,4-N-acetylmannosaminyltransferase (EC 2.4.1.187), encoded by 1585_._18_._peg_._1382.
Subsystem: poly(ribitol phosphate) wall teichoic acid biosynthesis I (B. subtilis)

- S-Adenosyl-L-methionine + Cycloartenol ⇌ S-Adenosyl-homocysteine + H+ + 24-Methylenecycloartanol in the cytosol. rxn07312 (EC 2.1.1.41), encoded by 1585_._18_._peg_._1707.
- S-Adenosyl-L-methionine + Zymosterol ⇌ S-Adenosyl-homocysteine + H+ + Fecosterol in the cytosol. S-Adenosyl-L-methionine:zymosterol C-methyltransferase (EC 2.1.1.41), encoded by 1585_._18_._peg_._1707.
Subsystem: Steroid biosynthesis

- 2 Sucrose ⇌ D-Glucose + 1F-beta-D-Fructosylsucrose in the cytosol. sucrose:sucrose 1'-beta-D-fructosyltransferase (EC 2.4.1.99), encoded by 1585_._18_._peg_._1761.
Subsystem: fructan biosynthesis

- Glycerol [cytosol] ⇌ Glycerol [extracellular]. glycerol transport in/out via diffusion reversible, encoded by 1585_._18_._peg_._628.
Subsystem: glycerol degradation I

- ATP + Dephospho-CoA ⇌ Adenine + 2'-(5''-triphosphoribosyl)-3'-dephospho-CoA in the cytosol. ATP:3'-dephospho-CoA 5-triphosphoribosyltransferase (EC 2.4.2.52, 2.7.8.25), encoded by 1585_._18_._peg_._1621.
Subsystem: citrate lyase activation

- L-Arginine + Glyceraldehyde3-phosphate ⇌ Phosphate + H+ + L-N2-(2-Carboxyethyl)arginine in the cytosol. rxn03762 (EC 2.5.1.66), encoded by 1585_._18_._peg_._1292.
Subsystem: Clavulanic acid biosynthesis

- ATP + Riboflavin ⇌ ADP + FMN + H+ in the cytosol. ATP:riboflavin 5'-phosphotransferase (EC 2.7.1.26), encoded by 1585_._18_._peg_._1047 and 1585_._18_._peg_._1047.
- ATP + FMN → PPi + FAD in the cytosol. ATP:FMN adenylyltransferase (EC 2.7.7.2), encoded by 1585_._18_._peg_._1047 and 1585_._18_._peg_._1047.
Subsystem: Riboflavin metabolism

- Sedoheptulose 1,7-bisphosphate ⇌ Glycerone-phosphate + D-Erythrose4-phosphate in the cytosol. Sedoheptulose 1,7-bisphosphate D-glyceraldehyde-3-phosphate-lyase (EC 4.1.2.-, 4.1.2.13), encoded by 1585_._18_._peg_._16.
- Phosphate + D-fructose-6-phosphate → H2O + Acetylphosphate + D-Erythrose4-phosphate in the cytosol. D-fructose-6-phosphate D-erythrose-4-phosphate-lyase (adding phosphate; acetyl-phosphate-forming) (EC 4.1.2.22), encoded by 1585_._18_._peg_._1457.
Subsystem: Carbon fixation in photosynthetic organisms

- H2O + Acetyl-CoA + Acetoacetyl-CoA → CoA + H+ + HMG-CoA in the cytosol. acetyl-CoA:acetoacetyl-CoA C-acetyltransferase (thioester-hydrolysing, carboxymethyl-forming) (EC 2.3.3.10, 4.1.3.5), encoded by 1585_._18_._peg_._719.
Subsystem: Synthesis and degradation of ketone bodies

- CMP + 2 H+ + Plasmenylethanolamine ⇌ CDPethanolamine + 1-Alkenyl-2-acylglycerol in the cytosol. rxn07261 (EC 2.7.8.1), encoded by 1585_._18_._peg_._1658.
- CDPethanolamine + 1-Alkyl-2-acylglycerol ⇌ CMP + 2 H+ + 1-Alkyl-2-acylglycerophosphoethanolamine in the cytosol. CDPethanolamine:1-alkyl-2-acylglycerol ethanolaminephosphotransferase (EC 2.7.8.1), encoded by 1585_._18_._peg_._1658.
Subsystem: Ether lipid metabolism

- UDP-galactose + Undecaprenylphosphate ⇌ UMP + alpha-D-Galactosyl-diphosphoundecaprenol in the cytosol. UDP galactose:undecaprenyl-phosphate galactose phosphotransferase (EC 2.7.8.6), encoded by 1585_._18_._peg_._291 or 1585_._18_._peg_._742.
Subsystem: succinoglycan biosynthesis

- H2O + GTP → Formate + H+ + 7,8-Dihydroneopterin 3'-triphosphate in the cytosol. GTP 7,8-8,9-dihydrolase (EC 3.5.4.16), encoded by 1585_._18_._peg_._1839.
- 1-4-Dihydroxy-2-naphthoate + Farnesylfarnesylgeraniol → CO2 + PPi + 2-Demethylmenaquinol 8 in the cytosol. 1,4-dihydroxy-2-naphthoate octaprenyltransferase (EC 2.5.1.74), no gene assigned.
Subsystem: superpathway of chorismate metabolism

- H2O + NAD + 1-Hydroxy-2-naphthaldehyde ⇌ NADH + 2 H+ + 1-Hydroxy-2-naphthoate in the cytosol. rxn03921 (EC 1.2.1.-), encoded by 1585_._18_._peg_._1075.
- H2O + NAD + o-Formylbenzoic acid ⇌ NADH + 2 H+ + Phthalate in the cytosol. 2-formylbenzoate:NAD+ oxidoreductase (EC 1.2.1.78), encoded by 1585_._18_._peg_._1075.
Subsystem: Polycyclic aromatic hydrocarbon degradation

- 2-Oxo-6-aminocaproate → H2O + H+ + delta1-Piperideine-2-carboxylate in the cytosol. 6-Amino-2-oxohexanoate cyclation, no gene assigned.
Subsystem: Lysine degradation

- S-Adenosyl-L-methionine + Apigenin ⇌ S-Adenosyl-homocysteine + H+ + Acacetin in the cytosol. S-Adenosyl-L-methionine:5,7,4'-trihydroxyflavone 4'-O-methyltransferase (EC 2.1.1.75), encoded by 1585_._18_._peg_._1201.
Subsystem: Flavone and flavonol biosynthesis

- ACTN ⇌ (S)-Acetoin in the cytosol. (R)-Acetoin racemase (EC 5.1.2.4), encoded by 1585_._18_._peg_._1453.
Subsystem: Butanoate metabolism

- Isopentenyldiphosphate + Farnesyldiphosphate → PPi + H+ + trans,trans,cis-Geranylgeranyl diphosphate in the cytosol. Farnesyl diphosphate:Isopentenyl diphosphate farnesyl cistransferase (EC 2.5.1.-), encoded by 1585_._18_._peg_._1068.
Subsystem: rubber biosynthesis

- H2O + NADP + Nitrite ⇌ NADPH + H+ + Nitrate in the cytosol. nitrite:NADP+ oxidoreductase (EC 1.7.1.2, 1.7.1.3), encoded by 1585_._18_._peg_._1794.
Subsystem: Nitrogen metabolism

- DMAPP + Leachianone G ⇌ PPi + H+ + Sophoraflavanone G in the cytosol. dimethylallyl-diphosphate:leachianone-G 2''-dimethylallyltransferase (EC 2.5.1.71), encoded by 1585_._18_._peg_._365.
Subsystem: sophoraflavanone G biosynthesis

- NAD + 6-Phospho-D-gluconate ⇌ NADH + CO2 + D-Ribulose5-phosphate in the cytosol. rxn11040 (EC 1.1.1.343, 1.1.1.44), encoded by 1585_._18_._peg_._48.
Subsystem: heterolactic fermentation

- ADP [cytosol] + Phosphate [cytosol] + 4 H+ [extracellular] ⇌ H2O [cytosol] + ATP [cytosol] + 3 H+ [cytosol]. F(1)-ATPase (EC 3.6.3.14, 7.1.2.2), encoded by 1585_._18_._peg_._1625 and 1585_._18_._peg_._1626 and 1585_._18_._peg_._1627 and 1585_._18_._peg_._1628 and 1585_._18_._peg_._1629.
Subsystem: ATP biosynthesis

- L-Alanine ⇌ D-Alanine in the cytosol. alanine racemase (EC 5.1.1.1), encoded by 1585_._18_._peg_._1297 or 1585_._18_._peg_._777.
- ATP + 2 D-Alanine → ADP + Phosphate + H+ + Ala-Ala in the cytosol. D-AlanineD-Alanine ligase (ADP-forming) (EC 6.3.2.4), no gene assigned.
Subsystem: D-Alanine metabolism

- L-Malate ⇌ H2O + Fumarate in the cytosol. (S)-malate hydro-lyase (fumarate-forming) (EC 4.2.1.2), encoded by 1585_._18_._peg_._816.
Subsystem: Citrate cycle (TCA cycle)

- CTP + KDO → PPi + H+ + CMP-KDO in the cytosol. CTP:3-deoxy-D-manno-octulosonate cytidylyltransferase (EC 2.7.7.38), encoded by 1585_._18_._peg_._1067.
Subsystem: Lipopolysaccharide biosynthesis

- D-Lactate + Ubiquinone-8 → Pyruvate + Ubiquinol-8 in the cytosol. D-lactate dehydrogenase (EC 1.1.-.-, 1.1.2.4, 1.1.5.-), encoded by 1585_._18_._peg_._1177 or 1585_._18_._peg_._1245 or 1585_._18_._peg_._754.
Subsystem: superpathway of methylglyoxal degradation

- H2O + 3-Ketolactose ⇌ beta-D-Glucose + 3-Keto-beta-D-galactose in the cytosol. 3-Ketolactose galactohydrolase (EC 3.2.1.23), encoded by 1585_._18_._peg_._728.
Subsystem: lactose degradation II

- Violaxanthin ⇌ Neoxanthin in the cytosol. violaxanthin-neoxanthin isomerase (epoxide-opening) (EC 5.3.99.9), encoded by 1585_._18_._peg_._1845 or 1585_._18_._peg_._265 or 1585_._18_._peg_._673.
- 9'-cis-Neoxanthin ⇌ 9-cis-Violaxanthin in the cytosol. violaxanthin-neoxanthin isomerase (epoxide-opening) (EC 5.3.99.9), encoded by 1585_._18_._peg_._1845 or 1585_._18_._peg_._265 or 1585_._18_._peg_._673.
Subsystem: Carotenoid biosynthesis

- (Z)-Phenylacetaldehyde oxime ⇌ H2O + Benzyl cyanide in the cytosol. (Z)-phenylacetaldehyde-oxime hydro-lyase (EC 4.99.1.7), encoded by 1585_._18_._peg_._1297.
Subsystem: Cyanoamino acid metabolism

- NADH + H+ + Chloral hydrate ⇌ H2O + NAD + Trichloroethanol in the cytosol. Trichloroethanol:NAD+ oxidoreductase (EC 1.1.1.1), encoded by 1585_._18_._peg_._548 or 1585_._18_._peg_._688 or 1585_._18_._peg_._689 or 1585_._18_._peg_._690.
Subsystem: Metabolism of xenobiotics by cytochrome P450

- ATP + Glycerol ⇌ ADP + H+ + Glycerol-3-phosphate in the cytosol. ATP:glycerol 3-phosphotransferase (EC 2.7.1.30), encoded by 1585_._18_._peg_._828.
- NAD + Glycerol ⇌ NADH + H+ + D-Glyceraldehyde in the cytosol. Glycerol:NAD+ oxidoreductase (EC 1.1.1.-, 1.1.1.1, 1.1.1.21), encoded by 1585_._18_._peg_._548 or 1585_._18_._peg_._688 or 1585_._18_._peg_._689 or 1585_._18_._peg_._690.
Subsystem: Glycerolipid metabolism

- CMP-N-acetylneuraminate + GM3 ⇌ CMP + H+ + GD3 in the cytosol. CMP-N-acetylneuraminate:alpha-N-acetylneuraminyl-2,3-beta-D-galactoside alpha-2,8-N-acetylneuraminyltransferase (EC 2.4.99.8), encoded by 1585_._18_._peg_._1140.
- H2O + GM1 ⇌ Galactose + GM2 in the cytosol. D-Galactosyl-N-acetyl-D-galactosaminyl-(N-acetylneuraminyl)-D- galactosyl-D-glucosylceramide galactohydrolase (EC 3.2.1.23), encoded by 1585_._18_._peg_._728.
Subsystem: Glycosphingolipid biosynthesis - ganglio series

- Homocysteine + S-Methyl-L-methionine ⇌ 2 L-Methionine + H+ in the cytosol. S-methylmethionine homocysteine transmethylase (EC 2.1.1.10), encoded by 1585_._18_._peg_._1770 or 1585_._18_._peg_._1820 or 1585_._18_._peg_._1821.
Subsystem: L-methionine salvage from L-homocysteine

- ATP + DMAPP ⇌ PPi + H+ + Isopentenyl-ATP in the cytosol. 2-Isopentenyl-diphosphate:ATP delta2-isopentenyltransferase (EC 2.5.1.-, 2.5.1.112), encoded by 1585_._18_._peg_._1837.
- ADP + DMAPP ⇌ PPi + H+ + Isopentenyl-ADP in the cytosol. 2-Isopentenyl-diphosphate:ADP delta2-isopentenyltransferase (EC 2.5.1.-, 2.5.1.112), encoded by 1585_._18_._peg_._1837.
Subsystem: Zeatin biosynthesis

- NADPH + H+ + N2-Acetyl-L-aminoadipyl-delta-phosphate → NADP + Phosphate + N2-Acetyl-L-aminoadipate semialdehyde in the cytosol. rxn04658 (EC 1.2.1.-), encoded by 1585_._18_._peg_._1075.
Subsystem: L-lysine biosynthesis V

- PRPP + 5-FU ⇌ PPi + 5-Fluorouridine monophosphate in the cytosol. 5-fluorouridine monophosphate:diphosphate phospho-alpha-D-ribosyl-transferase (EC 2.4.2.10), encoded by 1585_._18_._peg_._1158.
- H2O + H+ + 5'-Deoxy-5-fluorocytidine ⇌ NH3 + Doxifluridine in the cytosol. 5'-deoxy-5-fluorocytidine aminohydrolase (EC 3.5.4.5), encoded by 1585_._18_._peg_._1143.
Subsystem: Drug metabolism - other enzymes

- CO2 + 2-Oxobutyrate ⇌ H+ + Methyloxaloacetate in the cytosol. methyloxaloacetate carboxy-lyase (2-oxobutanoate-forming) (EC 4.1.1.3), encoded by 1585_._18_._peg_._307.
Subsystem: C5-Branched dibasic acid metabolism

- ATP + Sedoheptulose7-phosphate ⇌ ADP + H+ + Sedoheptulose 1,7-bisphosphate in the cytosol. ATP:Sedoheptulose 7-phosphate 1-phosphotransferase (EC 2.7.1.11), encoded by (1585_._18_._peg_._148 or 1585_._18_._peg_._646) or (1585_._18_._peg_._65 or 1585_._18_._peg_._66).
Subsystem: sedoheptulose bisphosphate bypass

- NADP + D-glucose-6-phosphate ⇌ NADPH + H+ + 6-phospho-D-glucono-1-5-lactone in the cytosol. D-glucose-6-phosphate:NADP+ 1-oxidoreductase (EC 1.1.1.363, 1.1.1.49), encoded by 1585_._18_._peg_._456.
Subsystem: pentose phosphate pathway (oxidative branch) I

- 2-Hydroxymuconate → 4-Oxalocrotonate in the cytosol. 4-oxalocrotonate tautomerase (EC 5.3.2.-, 5.3.2.6), encoded by 1585_._18_._peg_._241.
- H2O + NADP + CO2 + Quinol → NADPH + O2 + 2 H+ + 4-Hydroxybenzoate in the cytosol. 4-hydroxybenzoate,NADPH:oxygen oxidoreductase (1-hydroxylating, decarboxylating) (EC 1.14.13.64), no gene assigned.
Subsystem: Benzoate degradation

- 3 S-Adenosyl-L-methionine ⇌ 4 H+ + 3 5-Methylthioadenosine + Nicotianamine in the cytosol. S-adenosyl-L-methionine:S-adenosyl-L-methionine 3-amino-3-carboxypropyltransferase (EC 2.5.1.43), encoded by 1585_._18_._peg_._1202.
Subsystem: 2'-deoxymugineic acid phytosiderophore biosynthesis

- UDP + Trehalose 6-phosphate → UDP-glucose + D-glucose-6-phosphate in the cytosol. UDPglucose:D-glucose-6-phosphate 1-alpha-D-glucosyltransferase (EC 2.4.1.15), no gene assigned.
Subsystem: trehalose biosynthesis I

- NAD + CoA + 4MOP → NADH + CO2 + Isovaleryl-CoA in the cytosol. 4-methyl-2-oxopentanoate:NAD+ oxidoreductase (CoA-mehtylpropanoylating) (EC 1.2.1.25), no gene assigned.
Subsystem: L-leucine degradation I

- S-Adenosyl-homocysteine + H+ + BET → S-Adenosyl-L-methionine + Dimethylglycine in the cytosol. S-adenosyl-L-methionine:N,N-dimethylglycine N-methyltransferase (EC 2.1.1.-, 2.1.1.157, 2.1.1.161), no gene assigned.
- S-Adenosyl-homocysteine + H+ + Dimethylglycine → S-Adenosyl-L-methionine + Sarcosine in the cytosol. S-adenosyl-L-methionine:sarcosine N-methyltransferase (EC 2.1.1.-, 2.1.1.156, 2.1.1.157), no gene assigned.
Subsystem: glycine betaine biosynthesis IV (from glycine)

- NAD + CoA + 3MOP → NADH + CO2 + 2-Methylbutyryl-CoA in the cytosol. (S)-3-methyl-2-oxopentanoate:NAD+ 2-oxidoreductase (CoA-methylbutanoylating) (EC 1.2.1.-, 1.2.1.25), no gene assigned.
Subsystem: L-isoleucine degradation I

- UDP-N-acetylglucosamine + Undecaprenylphosphate → UMP + Undecaprenyl diphospho N-acetyl-glucosamine in the cytosol. UDP-N-acetyl-D-glucosamine:undecaprenyl-phosphate N-acetyl-D-glucosamine phosphotransferase (EC 2.7.8.33), no gene assigned.
Subsystem: enterobacterial common antigen biosynthesis